One subsystem of AGORA2 Enterococcus faecium LCT EF90, a genome-scale metabolic model of Enterococcus faecium LCT EF90, version 2.01: 7 reactions and 7 genes.

- 7alpha,12alpha-Dihydroxy-3-oxochol-4-enoate ⇌ Water + 12alpha-Hydroxy-3-oxochola-4,6-dienoate in the cytosol. 7alpha,12alpha-dihydroxy-3-oxochol-4-enoate hydro-lyase, encoded by eno.
- glycochenodeoxycholate + Water → chenodeoxycholate + Glycine + proton in the extracellular space. Glycochenodeoxycholate hydrolysis by bile salt hydrolase (EC 3.5.1.24), encoded by 1167697.3.44.peg.
- glycocholate + Water → Cholate + Glycine + proton in the extracellular space. Glycocholate hydrolysis by bile salt hydrolase (EC 3.5.1.24), encoded by 1167697.3.44.peg.
- Glycodeoxycholic Acid + Water → deoxycholic acid + Glycine + proton in the extracellular space. Glycodeoxycholate hydrolysis by bile salt hydrolase (EC 3.5.1.24), encoded by WP_002329158.1 or WP_016852985.1 or WP_002315168.1 or W75_RS0102130 or W75_RS0109850.
- Water + taurochenodeoxycholate → chenodeoxycholate + proton + Taurine in the extracellular space. Taurochenodeoxycholate hydrolysis by bile salt hydrolase (EC 3.5.1.24, EC 3.5.1.74), encoded by 1167697.3.44.peg.
- Water + taurocholate → Cholate + proton + Taurine in the extracellular space. Taurocholate hydrolysis by bile salt hydrolase (EC 3.5.1.24), encoded by 1167697.3.44.peg.
- Water + Taurodeoxycholic acid → deoxycholic acid + Taurine in the extracellular space. Taurodeoxycholate hydrolysis by bile salt hydrolase (EC 3.5.1.24), encoded by W75_RS0109850 or W75_RS0102130 or WP_002329158.1 or WP_016852985.1 or WP_002315168.1.

Subsystem: Bile acid metabolism